AGORA2 Streptococcus pneumoniae 4027 06: Glycine, serine, alanine, and threonine metabolism
Organism: Streptococcus pneumoniae 4027 06
11 reactions and 9 genes.

reaction | equation | compartment | EC | gene rule | PMID
aspartate kinase, irreversible | L-aspartate + ATP => 4-Phospho-L-aspartate + ADP | cytosol | - | 760864.3.394.peg | -
aspartate-semialdehyde dehydrogenase | L-Aspartate 4-semialdehyde + NADP+ + phosphate <=> 4-Phospho-L-aspartate + H+ + NADPH | cytosol | 1.2.1.11 | 760864.3.971_2.peg | -
homoserine dehydrogenase (NADH) | L-homoserine + NAD+ <=> L-Aspartate 4-semialdehyde + H+ + NADH | cytosol | 1.1.1.3 | 760864.3.1275.peg | -
homoserine dehydrogenase (NADPH) | L-homoserine + NADP+ <=> L-Aspartate 4-semialdehyde + H+ + NADPH | cytosol | 1.1.1.3 | 760864.3.1275.peg | -
homoserine kinase | ATP + L-homoserine => ADP + H+ + O-phosphonato-L-homoserine(2-) | cytosol | 2.7.1.39 | 760864.3.1274_6.peg | -
Threonine Synthase | H2O + O-phosphonato-L-homoserine(2-) => phosphate + L-threonine | cytosol | 4.2.3.1 | 760864.3.1991.peg | -
L-Threonine Deaminase | L-threonine => 2-Oxobutanoate + Ammonium | cytosol | 4.3.1.19 | 760864.3.426_1.peg | -
3-Phospho-D-glycerateNAD+ 2-oxidoreductase | 3-Phospho-D-glycerate + NAD+ <=> 3-phosphonatooxypyruvate(3-) + H+ + NADH | cytosol | 1.1.1.95 | - | -
Phosphoserine Transaminase | 3-phosphonatooxypyruvate(3-) + L-glutamate => 2-Oxoglutarate + O-Phospho-L-serine | cytosol | 2.6.1.52 | - | -
Phosphoserine Phosphatase (L-Serine) | H2O + O-Phospho-L-serine => phosphate + L-serine | cytosol | 3.1.3.3 | 760864.3.1082_4.peg or 760864.3.1083_4.peg | -
Glycine Hydroxymethyltransferase, Reversible | L-serine + 5,6,7,8-Tetrahydrofolate <=> Glycine + H2O + 5,10-Methylenetetrahydrofolate | cytosol | 2.1.2.1 | 760864.3.980.peg | -

Genes: 760864.3.971_2.peg, 760864.3.394.peg, 760864.3.980.peg, 760864.3.1275.peg, 760864.3.1274_6.peg, 760864.3.1082_4.peg, 760864.3.1083_4.peg, 760864.3.426_1.peg, 760864.3.1991.peg